Pathway: Sulfur cycle - Thermosulfurimonas marina
KEGG pathway tmai01320
Organism: Thermosulfurimonas marina (Prokaryotes > Bacteria > Thermodesulfobacteriota > Thermosulfurimonas)
Projected from a reference pathway through KEGG orthologs, so not all of it need apply to this organism.
Class: Pathway map

[Dissimilatory sulfate reduction, sulfate => H2S (module M00596, partly present)]
(1) Sulfate => Adenylyl sulfate. ATP + Sulfate <=> Diphosphate + Adenylyl sulfate (R00529, EC 2.7.7.4). Catalysed by sulfate adenylyltransferase: sat (FVE67_03075).
(2) Adenylyl sulfate => Sulfite. AMP + Sulfite + FAD <=> Adenylyl sulfate + FADH2 (R08553, EC 1.8.99.2). Catalysed by adenylylsulfate reductase, subunit A: FVE67_03060; adenylylsulfate reductase, subunit B: aprB (FVE67_03065).
(3) Sulfite => Protein-trisulfide. Protein-trisulfide + NAD+ + 3 H2O <=> Protein dithiol + Sulfite + NADH + H+ (R00861, EC 1.8.1.22). Catalysed by dissimilatory sulfite reductase alpha subunit: dsrA (FVE67_07900); dissimilatory sulfite reductase beta subunit: dsrB (FVE67_07905).
(4) Protein-trisulfide => Hydrogen sulfide. Hydrogen sulfide + Protein dithiol + 2 p-Benzoquinone <=> Protein-trisulfide + 2 Hydroquinone (R13227, EC 1.8.5.10). Catalysed by [DsrC]-trisulfide reductase subunit M: FVE67_01450; [DsrC]-trisulfide reductase subunit K: FVE67_01445; [DsrC]-trisulfide reductase subunit O: FVE67_01435; [DsrC]-trisulfide reductase subunit P: FVE67_01430.

[Further reactions]
- Adenylyl sulfate => 3'-Phosphoadenylyl sulfate. ATP + Adenylyl sulfate <=> ADP + 3'-Phosphoadenylyl sulfate (R00509, EC 2.7.1.25). Catalysed by adenylylsulfate kinase: cysC (FVE67_08965).
- Hydrogen sulfide => L-Cysteine. O-Acetyl-L-serine + Hydrogen sulfide <=> L-Cysteine + Acetate (R00897, EC 2.5.1.47). Catalysed by cysteine synthase: cysK (FVE67_00785).
- Links Tetrathionate and Thiosulfate. Tetrathionate + 2 e- <=> 2 Thiosulfate (R10150). Catalysed by tetrathionate reductase subunit A: FVE67_06155; tetrathionate reductase subunit B: FVE67_02235, FVE67_02270.

[Modules complete in this genome]
- Cysteine biosynthesis, serine => cysteine (M00021)
